# Metabolic pathways - Stutzerimonas stutzeri CCUG 29243 (part 7 of 8)
KEGG pathway psc01100
Organism: Stutzerimonas stutzeri CCUG 29243 (Prokaryotes > Bacteria > other Gammaproteobacteria > Stutzerimonas)
The steps and any description are KEGG's general ones. This genome's genes are matched to them by orthology.

Further reactions
- dAMP <=> Deoxyadenosine. dAMP + H2O <=> Deoxyadenosine + Orthophosphate (R02088, EC 3.1.3.5, 3.1.3.89). Catalysed by 5'/3'-nucleotidase: surE; 5'-nucleotidase: A458_06775.
- ATP <=> dATP. ATP + Formate <=> dATP + CO2 + H2O (R11634, EC 1.1.98.6). Catalysed by ribonucleoside-triphosphate reductase (formate): A458_14150.
- Cob(I)yrinate a,c diamide <=> Adenosyl cobyrinate a,c diamide. Cob(I)yrinate a,c diamide + ATP <=> Adenosyl cobyrinate a,c diamide + Triphosphate (R05220, EC 2.5.1.17). Catalysed by cob(I)alamin adenosyltransferase: A458_04880; cob(I)alamin adenosyltransferase: A458_07175.
- 1-(5'-Phosphoribosyl)-5-amino-4-imidazolecarboxamide <=> 5-Amino-4-imidazolecarboxyamide. 1-(5'-Phosphoribosyl)-5-amino-4-imidazolecarboxamide + Diphosphate <=> 5-Amino-4-imidazolecarboxyamide + 5-Phospho-alpha-D-ribose 1-diphosphate (R04378, EC 2.4.2.7). Catalysed by adenine phosphoribosyltransferase: A458_11695.
- Hypoxanthine <=> Adenine. Adenine + H2O <=> Hypoxanthine + Ammonia (R01244, EC 3.5.4.2). Catalysed by adenine deaminase: A458_03385.
- IMP <=> Hypoxanthine. IMP + Diphosphate <=> Hypoxanthine + 5-Phospho-alpha-D-ribose 1-diphosphate (R01132, EC 2.4.2.8). Catalysed by hypoxanthine phosphoribosyltransferase: A458_04795.
- Dimethylallyl diphosphate <=> tRNA containing 6-isopentenyladenosine. Dimethylallyl diphosphate + tRNA adenine <=> Diphosphate + tRNA containing 6-isopentenyladenosine (R01122, EC 2.5.1.75). Catalysed by tRNA dimethylallyltransferase: miaA (A458_03105).
- 3-Methyl-2-oxobutanoic acid <=> L-Valine. L-Valine + Pyruvate <=> 3-Methyl-2-oxobutanoic acid + L-Alanine (R01215, EC 2.6.1.66). Catalysed by alanine-synthesizing transaminase: A458_13455.
- 3-Methyl-2-oxobutanoic acid <=> L-Valine. L-Valine + H2O + NAD+ <=> 3-Methyl-2-oxobutanoic acid + Ammonia + NADH + H+ (R01434, EC 1.4.1.9). Catalysed by leucine dehydrogenase: A458_17470.
- (S)-3-Methyl-2-oxopentanoic acid <=> L-Isoleucine. L-Isoleucine + NAD+ + H2O <=> (S)-3-Methyl-2-oxopentanoic acid + Ammonia + NADH + H+ (R02196, EC 1.4.1.9). Catalysed by leucine dehydrogenase: A458_17470.
- D-Fructose <=> D-Fructose 6-phosphate. ATP + D-Fructose <=> ADP + D-Fructose 6-phosphate (R00760, EC 2.7.1.4). Catalysed by fructokinase: A458_09850.
- D-Fructose 1-phosphate <=> Glycerone phosphate. D-Fructose 1-phosphate <=> Glycerone phosphate + D-Glyceraldehyde (R02568, EC 4.1.2.13). Catalysed by fructose-bisphosphate aldolase, class II: A458_01720.
- D-Fructose 1-phosphate <=> D-Fructose 1,6-bisphosphate. ATP + D-Fructose 1-phosphate <=> ADP + D-Fructose 1,6-bisphosphate (R13203, EC 2.7.1.56). Catalysed by 1-phosphofructokinase: A458_16815.
- D-Fructose <=> D-Fructose 1-phosphate. Protein N(pi)-phospho-L-histidine + D-Fructose <=> Protein histidine + D-Fructose 1-phosphate (R03232, EC 2.7.1.202). Catalysed by fructose PTS system EIIBC or EIIC component: A458_16810.
- alpha-D-Glucose <=> beta-D-Glucose (R01602, EC 5.1.3.3). Catalysed by aldose 1-epimerase: A458_02000.
- beta-D-Glucose <=> beta-D-Glucose 6-phosphate. ATP + beta-D-Glucose <=> ADP + beta-D-Glucose 6-phosphate (R01600, EC 2.7.1.2). Catalysed by glucokinase: glk.
- CTP <=> CMP. CTP + H2O <=> CMP + Diphosphate (R00515, EC 3.6.1.9, 3.6.1.-). Catalysed by nucleoside triphosphate diphosphatase: mazG; nucleoside triphosphate pyrophosphatase: A458_16660.
- CMP <=> Cytosine. CMP + H2O <=> Cytosine + D-Ribose 5-phosphate (R00510, EC 3.2.2.10). Catalysed by pyrimidine/purine-5'-nucleotide nucleosidase: A458_20790.
- CMP <=> Cytidine. CMP + H2O <=> Cytidine + Orthophosphate (R00511, EC 3.1.3.5). Catalysed by 5'/3'-nucleotidase: surE.
- Uracil <=> Cytosine. Cytosine + H2O <=> Uracil + Ammonia (R00974, EC 3.5.4.1). Catalysed by cytosine/creatinine deaminase: A458_03605.
- Cytidine <=> Cytosine. Cytidine + Orthophosphate <=> Cytosine + alpha-D-Ribose 1-phosphate (R02296, EC 2.4.2.2). Catalysed by purine/pyrimidine-nucleoside phosphorylase: A458_11510.
- CDP <=> CMP. ATP + CMP <=> ADP + CDP (R00512, EC 2.7.4.25). Catalysed by CMP/dCMP kinase: cmk (A458_12390).
- dCTP <=> dUTP. dCTP + H2O <=> dUTP + Ammonia (R02325, EC 3.5.4.13). Catalysed by dCTP deaminase: dcd (A458_07035).
- dUDP <=> dUMP. ATP + dUMP <=> ADP + dUDP (R02098, EC 2.7.4.9). Catalysed by dTMP kinase: tmk.
- dUTP <=> UTP. UTP + Formate <=> dUTP + CO2 + H2O (R11635, EC 1.1.98.6). Catalysed by ribonucleoside-triphosphate reductase (formate): A458_14150.
- CTP <=> dCTP. CTP + Formate <=> dCTP + CO2 + H2O (R11636, EC 1.1.98.6). Catalysed by ribonucleoside-triphosphate reductase (formate): A458_14150.
- Glutaconyl-1-CoA <=> Crotonoyl-CoA. Glutaconyl-1-CoA <=> Crotonoyl-CoA + CO2 (R03028, EC 1.3.8.6, 7.2.4.5). Catalysed by carboxybiotin decarboxylase: A458_07335.
- L-Serine <=> Dehydroalanine. L-Serine <=> Dehydroalanine + H2O (R00590, EC 4.3.1.17). Catalysed by L-serine dehydratase: A458_03660.
- L-Serine <=> 5,10-Methylenetetrahydromethanopterin. L-Serine + 5,6,7,8-Tetrahydromethanopterin <=> 5,10-Methylenetetrahydromethanopterin + Glycine + H2O (R09099, EC 2.1.2.1). Catalysed by glycine hydroxymethyltransferase: glyA.
- D-Glycerate <=> 2-Hydroxy-3-oxopropanoate. D-Glycerate + NAD+ <=> 2-Hydroxy-3-oxopropanoate + NADH + H+ (R01745, EC 1.1.1.60). Catalysed by 2-hydroxy-3-oxopropionate reductase: A458_05085.
- D-Glycerate <=> 2-Hydroxy-3-oxopropanoate. D-Glycerate + NADP+ <=> 2-Hydroxy-3-oxopropanoate + NADPH + H+ (R01747, EC 1.1.1.60). Catalysed by 2-hydroxy-3-oxopropionate reductase: A458_05085.
- N-Acetyl-D-glucosamine <=> N-Acetyl-alpha-D-glucosamine 1-phosphate. N-Acetyl-D-glucosamine + ATP <=> N-Acetyl-alpha-D-glucosamine 1-phosphate + ADP (R08968, EC 2.7.1.162, 2.7.1.-). Catalysed by N-acetylmuramate 1-kinase: A458_18365.
- Chitobiose <=> N-Acetyl-D-glucosamine. Chitobiose + H2O <=> 2 N-Acetyl-D-glucosamine (R00022, EC 3.2.1.52). Catalysed by beta-N-acetylhexosaminidase: A458_12100.
- Uroporphyrinogen I <=> Coproporphyrinogen I. Uroporphyrinogen I <=> Coproporphyrinogen I + 4 CO2 (R04972, EC 4.1.1.37). Catalysed by uroporphyrinogen decarboxylase: hemE.
- Heme <=> Heme O. Heme + H2O + trans,trans-Farnesyl diphosphate <=> Heme O + Diphosphate (R07411, EC 2.5.1.141). Catalysed by heme o synthase: A458_21360.
- Heme O <=> Heme A. Heme O + H2O + 2 Acceptor <=> Heme A + 2 Reduced acceptor (R07412, EC 1.17.99.9). Catalysed by heme a synthase: A458_21355.
- Hydroxyproline <=> L-1-Pyrroline-3-hydroxy-5-carboxylate. Hydroxyproline + NAD+ <=> L-1-Pyrroline-3-hydroxy-5-carboxylate + NADH + H+ (R03291, EC 1.5.1.2). Catalysed by pyrroline-5-carboxylate reductase: A458_01465.
- Hydroxyproline <=> L-1-Pyrroline-3-hydroxy-5-carboxylate. Hydroxyproline + NADP+ <=> L-1-Pyrroline-3-hydroxy-5-carboxylate + NADPH + H+ (R03293, EC 1.5.1.2). Catalysed by pyrroline-5-carboxylate reductase: A458_01465.
- alpha-D-Ribose 1-phosphate <=> D-Ribose 5-phosphate (R01057, EC 5.4.2.2). Catalysed by phosphoglucomutase: A458_00245; phosphomannomutase / phosphoglucomutase: A458_19045.
- UMP <=> UTP. UTP + H2O <=> UMP + Diphosphate (R00662, EC 3.6.1.9, 3.6.1.-). Catalysed by nucleoside triphosphate diphosphatase: mazG; nucleoside triphosphate pyrophosphatase: A458_16660; UTP pyrophosphatase: A458_21240.
- UMP <=> Uridine. UMP + H2O <=> Uridine + Orthophosphate (R00963, EC 3.1.3.5). Catalysed by 5'/3'-nucleotidase: surE.
- UMP <=> Uracil. UMP + Diphosphate <=> Uracil + 5-Phospho-alpha-D-ribose 1-diphosphate (R00966, EC 2.4.2.9). Catalysed by uracil phosphoribosyltransferase: upp (A458_04790); pyrimidine operon attenuation protein / uracil phosphoribosyltransferase: A458_01515.
- UMP <=> Uracil. UMP + H2O <=> Uracil + D-Ribose 5-phosphate (R12955, EC 3.2.2.10). Catalysed by pyrimidine/purine-5'-nucleotide nucleosidase: A458_20790.
- Riboflavin <=> FMN. FMN + H2O <=> Riboflavin + Orthophosphate (R00548, EC 3.1.3.102). Catalysed by FMN hydrolase / 5-amino-6-(5-phospho-D-ribitylamino)uracil phosphatase: A458_18855.
- Thiamin diphosphate <=> Thiamin monophosphate. Thiamin diphosphate + H2O <=> Thiamin monophosphate + Orthophosphate (R00615, EC 3.6.1.-). Catalysed by ribosome biogenesis GTPase / thiamine phosphate phosphatase: A458_02535.
- Thiamin diphosphate <=> Thiamin triphosphate. Thiamin diphosphate + ADP <=> Thiamin triphosphate + AMP (R11319, EC 2.7.4.3). Catalysed by adenylate kinase: adk.
- Inositol 1-phosphate <=> myo-Inositol. Inositol 1-phosphate + H2O <=> myo-Inositol + Orthophosphate (R01185, EC 3.1.3.25). Catalysed by myo-inositol-1(or 4)-monophosphatase: A458_05415, A458_08535.
- Triacylated phosphatidyl-myo-inositol dimannoside <=> Triacylated phosphatidyl-myo-inositol trimannoside. GDP-D-mannose + Triacylated phosphatidyl-myo-inositol dimannoside <=> GDP + Triacylated phosphatidyl-myo-inositol trimannoside (R11994, EC 2.4.1.-). Catalysed by alpha-1,6-mannosyltransferase: A458_07950.
- Menaquinone <=> Menaquinol. Menaquinone + H+ + NADH <=> Menaquinol + NAD+ (R02964, EC 1.6.5.2). Catalysed by NAD(P)H dehydrogenase (quinone): A458_08710; NAD(P)H dehydrogenase (quinone): A458_11820, A458_14285, A458_14795.
- 2-Polyprenyl-6-methoxyphenol <=> 2-Polyprenyl-6-methoxy-1,4-benzoquinone. 2-Polyprenyl-6-methoxyphenol + Oxygen <=> 2-Polyprenyl-6-methoxy-1,4-benzoquinone + H2O (R08773, EC 1.14.13.-). Catalysed by 2-octaprenyl-6-methoxyphenol hydroxylase: A458_00935.
- 2-Polyprenyl-6-methoxy-1,4-benzoquinone <=> 2-Polyprenyl-3-methyl-6-methoxy-1,4-benzoquinone. 2-Polyprenyl-6-methoxy-1,4-benzoquinone + S-Adenosyl-L-methionine <=> 2-Polyprenyl-3-methyl-6-methoxy-1,4-benzoquinone + S-Adenosyl-L-homocysteine (R08774). Catalysed by demethylmenaquinone methyltransferase / 2-methoxy-6-polyprenyl-1,4-benzoquinol methylase: ubiE.
- 2-Polyprenyl-3-methyl-6-methoxy-1,4-benzoquinone <=> 2-Polyprenyl-3-methyl-5-hydroxy-6-methoxy-1,4-benzoquinone. 2-Polyprenyl-3-methyl-6-methoxy-1,4-benzoquinone + Reduced acceptor + Oxygen <=> 2-Polyprenyl-3-methyl-5-hydroxy-6-methoxy-1,4-benzoquinone + Acceptor + H2O (R08775, EC 1.14.13.-). Catalysed by 3-demethoxyubiquinol 3-hydroxylase: A458_18235.
- Links Ubiquinol and Ubiquinone. 2 Ubiquinol + Oxygen + 4 H+ <=> 2 Ubiquinone + 2 H2O + 4 H+ (R11325, EC 7.1.1.7). Catalysed by cytochrome bd ubiquinol oxidase subunit I: A458_07120, A458_11795; cytochrome bd ubiquinol oxidase subunit II: A458_07125, A458_11790.
- Carboxynorspermidine <=> Norspermidine. Carboxynorspermidine <=> Norspermidine + CO2 (R09082, EC 4.1.1.96). Catalysed by carboxynorspermidine decarboxylase: A458_04455.
- meso-2,6-Diaminoheptanedioate <=> UDP-N-acetylmuramoyl-L-alanyl-gamma-D-glutamyl-meso-2,6-diaminopimelate. ATP + UDP-N-acetylmuramoyl-L-alanyl-D-glutamate + meso-2,6-Diaminoheptanedioate <=> ADP + Orthophosphate + UDP-N-acetylmuramoyl-L-alanyl-gamma-D-glutamyl-meso-2,6-diaminopimelate (R02788, EC 6.3.2.13). Catalysed by UDP-N-acetylmuramoyl-L-alanyl-D-glutamate--2,6-diaminopimelate ligase: murE (A458_16355).
- UDP-N-acetylmuramoyl-L-alanyl-gamma-D-glutamyl-meso-2,6-diaminopimelate <=> UDP-N-acetylmuramoyl-L-alanyl-D-glutamyl-6-carboxy-L-lysyl-D-alanyl-D-alanine. ATP + UDP-N-acetylmuramoyl-L-alanyl-gamma-D-glutamyl-meso-2,6-diaminopimelate + D-Alanyl-D-alanine <=> ADP + Orthophosphate + UDP-N-acetylmuramoyl-L-alanyl-D-glutamyl-6-carboxy-L-lysyl-D-alanyl-D-alanine (R04617, EC 6.3.2.10). Catalysed by UDP-N-acetylmuramoyl-tripeptide--D-alanyl-D-alanine ligase: A458_16350.
- UDP-N-acetylmuramoyl-L-alanyl-D-glutamyl-6-carboxy-L-lysyl-D-alanyl-D-alanine <=> Undecaprenyl-diphospho-N-acetylmuramoyl-L-alanyl-D-glutamyl-meso-2,6-diaminopimeloyl-D-alanyl-D-alanine. UDP-N-acetylmuramoyl-L-alanyl-D-glutamyl-6-carboxy-L-lysyl-D-alanyl-D-alanine + di-trans,poly-cis-Undecaprenyl phosphate <=> UMP + Undecaprenyl-diphospho-N-acetylmuramoyl-L-alanyl-D-glutamyl-meso-2,6-diaminopimeloyl-D-alanyl-D-alanine (R05630, EC 2.7.8.13). Catalysed by phospho-N-acetylmuramoyl-pentapeptide-transferase: mraY (A458_16345).
- Undecaprenyl-diphospho-N-acetylmuramoyl-L-alanyl-D-glutamyl-meso-2,6-diaminopimeloyl-D-alanyl-D-alanine <=> Undecaprenyl-diphospho-N-acetylmuramoyl-(N-acetylglucosamine)-L-alanyl-D-glutamyl-meso-2,6-diaminopimeloyl-D-alanyl-D-alanine. Undecaprenyl-diphospho-N-acetylmuramoyl-L-alanyl-D-glutamyl-meso-2,6-diaminopimeloyl-D-alanyl-D-alanine + UDP-N-acetyl-alpha-D-glucosamine <=> Undecaprenyl-diphospho-N-acetylmuramoyl-(N-acetylglucosamine)-L-alanyl-D-glutamyl-meso-2,6-diaminopimeloyl-D-alanyl-D-alanine + UDP (R05032, EC 2.4.1.227). Catalysed by UDP-N-acetylglucosamine--N-acetylmuramyl-(pentapeptide) pyrophosphoryl-undecaprenol N-acetylglucosamine transferase: murG (A458_16330).
- UDP-glucose <=> D-Glucose 1-phosphate. UDP-glucose + H2O <=> UMP + D-Glucose 1-phosphate (R00287, EC 3.6.1.9). Catalysed by nucleoside triphosphate diphosphatase: mazG.
- Sucrose <=> D-Glucose + D-Fructose. Sucrose + H2O <=> D-Fructose + D-Glucose (R00801, EC 3.2.1.20). Catalysed by alpha-glucosidase: A458_03915, A458_18940.
- alpha,alpha-Trehalose <=> D-Glucose. alpha,alpha-Trehalose + H2O <=> 2 D-Glucose (R00010, EC 3.2.1.28). Catalysed by alpha,alpha-trehalase: A458_01855.
- UDP-glucose <=> alpha,alpha'-Trehalose 6-phosphate. UDP-glucose + alpha-D-Glucose 6-phosphate <=> UDP + alpha,alpha'-Trehalose 6-phosphate (R02737, EC 2.4.1.15). Catalysed by trehalose 6-phosphate synthase: A458_04490.
- alpha,alpha'-Trehalose 6-phosphate <=> alpha,alpha-Trehalose. alpha,alpha'-Trehalose 6-phosphate + H2O <=> alpha,alpha-Trehalose + Orthophosphate (R02778, EC 3.1.3.12). Catalysed by trehalose 6-phosphate phosphatase: A458_04485.
- UDP-glucose <=> Cellulose. UDP-glucose + Cellulose <=> UDP + Cellulose (R02889, EC 2.4.1.12). Catalysed by cellulose synthase (UDP-forming): bcsA (A458_20030).
- Cellobiose <=> D-Glucose. Cellobiose + H2O <=> 2 D-Glucose (R00306, EC 3.2.1.21). Catalysed by beta-glucosidase: A458_14310.
- Cellulose <=> Cellodextrin. Cellulose + H2O <=> Cellulose + Cellodextrin (R11307, EC 3.2.1.4). Catalysed by endoglucanase: A458_07745, A458_13245.
- Cellodextrin <=> Cellobiose. Cellodextrin + (n-2) H2O <=> (n-2) D-Glucose + Cellobiose (R02887, EC 3.2.1.21). Catalysed by beta-glucosidase: A458_14310.
- Cellodextrin <=> Cellobiose (R11308, EC 3.2.1.4). Catalysed by endoglucanase: A458_07745, A458_13245.
- beta-D-Glucoside <=> D-Glucose. beta-D-Glucoside + H2O <=> D-Glucose + ROH (R03527, EC 3.2.1.21). Catalysed by beta-glucosidase: A458_14310.
- D-Glucarate <=> 5-Dehydro-4-deoxy-D-glucarate. D-Glucarate <=> 5-Dehydro-4-deoxy-D-glucarate + H2O (R02752, EC 4.2.1.40). Catalysed by glucarate dehydratase: gudD (A458_01950), gudD (A458_01965).
- 5-Dehydro-4-deoxy-D-glucarate <=> 2,5-Dioxopentanoate. 5-Dehydro-4-deoxy-D-glucarate <=> 2,5-Dioxopentanoate + H2O + CO2 (R02279, EC 4.2.1.41). Catalysed by 5-dehydro-4-deoxyglucarate dehydratase: A458_01955.
- 2,5-Dioxopentanoate <=> 2-Oxoglutarate. 2,5-Dioxopentanoate + NAD+ + H2O <=> 2-Oxoglutarate + NADH + H+ (R11768, EC 1.2.1.-). Catalysed by alpha-ketoglutaric semialdehyde dehydrogenase: A458_01960.
- D-Glucarate <=> 2-Dehydro-3-deoxy-D-glucarate. D-Glucarate <=> 2-Dehydro-3-deoxy-D-glucarate + H2O (R08056, EC 4.2.1.40). Catalysed by glucarate dehydratase: gudD.
- O-Succinyl-L-homoserine <=> L-Homocysteine. O-Succinyl-L-homoserine + Hydrogen sulfide <=> L-Homocysteine + Succinate (R01288, EC 2.5.1.-). Catalysed by O-succinylhomoserine sulfhydrylase: A458_11850.
- Toluate <=> cis-1,2-Dihydroxy-4-methylcyclohexa-3,5-diene-1-carboxylate. Toluate + Oxygen + NADPH + H+ <=> cis-1,2-Dihydroxy-4-methylcyclohexa-3,5-diene-1-carboxylate + NADP+ (R05291, EC 1.14.12.-). Catalysed by benzoate/toluate 1,2-dioxygenase subunit alpha: A458_09155; benzoate/toluate 1,2-dioxygenase subunit beta: A458_09160; benzoate/toluate 1,2-dioxygenase reductase component: A458_09165.
- cis-1,2-Dihydroxy-4-methylcyclohexa-3,5-diene-1-carboxylate <=> 4-Methylcatechol. cis-1,2-Dihydroxy-4-methylcyclohexa-3,5-diene-1-carboxylate + NADP+ <=> 4-Methylcatechol + CO2 + NADPH + H+ (R05293, EC 1.3.1.67). Catalysed by dihydroxycyclohexadiene carboxylate dehydrogenase: benD.
- (Indol-3-yl)acetamide <=> Indole-3-acetate. (Indol-3-yl)acetamide + H2O <=> Indole-3-acetate + Ammonia (R03096, EC 3.5.1.4). Catalysed by amidase: amiE.
- 4-Hydroxybenzoyl-CoA <=> 4-Hydroxybenzoate. 4-Hydroxybenzoyl-CoA + H2O <=> 4-Hydroxybenzoate + CoA (R01301, EC 3.1.2.23). Catalysed by 4-hydroxybenzoyl-CoA thioesterase: A458_14700.
- 3-Hydroxyanthranilate <=> Cinnavalininate. 2 3-Hydroxyanthranilate + 4 Oxygen <=> Cinnavalininate + 2 Superoxide + 2 Hydrogen peroxide + 2 H+ (R02670, EC 1.11.1.21, 1.11.1.6). Catalysed by catalase: A458_17955, katE (A458_21250); catalase-peroxidase: A458_08825.
- Nicotinate D-ribonucleotide <=> Nicotinate. Nicotinate D-ribonucleotide + Diphosphate + ADP + Orthophosphate <=> Nicotinate + 5-Phospho-alpha-D-ribose 1-diphosphate + ATP + H2O + H+ (R01724, EC 6.3.4.21). Catalysed by nicotinate phosphoribosyltransferase: A458_05050.
- Nicotinate D-ribonucleotide <=> Deamino-NAD+. Deamino-NAD+ + H2O <=> AMP + Nicotinate D-ribonucleotide (R03004, EC 3.6.1.22, 3.6.1.9). Catalysed by NAD+ diphosphatase: nudC (A458_09550); nucleoside triphosphate diphosphatase: mazG.
- Nicotinate D-ribonucleotide <=> Nicotinate D-ribonucleoside. Nicotinate D-ribonucleotide + H2O <=> Nicotinate D-ribonucleoside + Orthophosphate (R03346, EC 3.1.3.5). Catalysed by 5'/3'-nucleotidase: surE.
- NAD+ <=> NADP+. ATP + NAD+ <=> ADP + NADP+ (R00104, EC 2.7.1.23). Catalysed by NAD+ kinase: ppnK (A458_12850).
- NAD+ <=> NADP+. NADPH + NAD+ <=> NADP+ + NADH (R00112, EC 1.6.1.1). Catalysed by NAD(P) transhydrogenase: A458_13990.
- NAD+ <=> Nicotinamide. NAD+ + Histone N6-acetyl-L-lysine + H2O <=> Nicotinamide + Histone-L-lysine + O-Acetyl-ADP-ribose + H+ (R10633, EC 2.3.1.286). Catalysed by NAD-dependent protein deacetylase/lipoamidase: A458_07140, A458_11035.
- NAD+ <=> Nicotinamide. NAD+ + Protein N6-acetyl-L-lysine + H2O <=> Nicotinamide + Protein lysine + O-Acetyl-ADP-ribose + H+ (R10634, EC 2.3.1.286). Catalysed by NAD-dependent protein deacetylase/lipoamidase: A458_07140, A458_11035.
- NAD+ <=> NADP+. NADPH + NAD+ + H+ <=> NADP+ + NADH + H+ (R13176, EC 7.1.1.1). Catalysed by proton-translocating NAD(P)+ transhydrogenase subunit alpha: A458_20680, A458_20685; proton-translocating NAD(P)+ transhydrogenase subunit beta: A458_20690.
- dGDP <=> dGTP. dGTP + Pyruvate <=> dGDP + Phosphoenolpyruvate (R01858, EC 2.7.1.40). Catalysed by pyruvate kinase: A458_05075, A458_16000.
- dGDP <=> dGMP. ATP + dGMP <=> ADP + dGDP (R02090, EC 2.7.4.8). Catalysed by guanylate kinase: gmk.
- dCDP <=> dCMP. ATP + dCMP <=> ADP + dCDP (R01665, EC 2.7.4.25). Catalysed by CMP/dCMP kinase: cmk.
- 4-Methyl-2-oxopentanoate <=> L-Leucine. L-Leucine + H2O + NAD+ <=> 4-Methyl-2-oxopentanoate + Ammonia + NADH + H+ (R01088, EC 1.4.1.9). Catalysed by leucine dehydrogenase: A458_17470.
- L-Alanine <=> D-Alanine (R00401, EC 5.1.1.1). Catalysed by alanine racemase: A458_03180.
- (1R,6S)-1,6-Dihydroxycyclohexa-2,4-diene-1-carboxylate <=> Benzoate. Benzoate + NADPH + H+ + Oxygen <=> (1R,6S)-1,6-Dihydroxycyclohexa-2,4-diene-1-carboxylate + NADP+ (R05622, EC 1.14.12.10). Catalysed by benzoate/toluate 1,2-dioxygenase subunit alpha: A458_09155; benzoate/toluate 1,2-dioxygenase subunit beta: A458_09160; benzoate/toluate 1,2-dioxygenase reductase component: A458_09165.
- 2,3-Dihydroxytoluene <=> 2-Hydroxy-6-keto-2,4-heptadienoate. 2,3-Dihydroxytoluene + Oxygen <=> 2-Hydroxy-6-keto-2,4-heptadienoate (R04089, EC 1.13.11.2). Catalysed by catechol 2,3-dioxygenase: A458_06535.
- Formate <=> CO2. Formate + NAD+ <=> H+ + CO2 + NADH (R00519, EC 1.17.1.9). Catalysed by formate dehydrogenase major subunit: A458_20445, A458_20450; formate dehydrogenase iron-sulfur subunit: A458_20455; formate dehydrogenase subunit gamma: A458_20460.
- Oxalate <=> Oxalyl-CoA. ATP + Oxalate + CoA <=> AMP + Diphosphate + Oxalyl-CoA (R01558, EC 6.2.1.8). Catalysed by oxalate---CoA ligase: A458_20275.
- 4-Guanidinobutanamide <=> 4-Guanidinobutanoate. 4-Guanidinobutanamide + H2O <=> 4-Guanidinobutanoate + Ammonia (R03180, EC 3.5.1.4). Catalysed by amidase: amiE.
- 4-Guanidinobutanal <=> 4-Guanidinobutanoate. 4-Guanidinobutanal + NAD+ + H2O <=> 4-Guanidinobutanoate + NADH + H+ (R03177, EC 1.2.1.54). Catalysed by 4-guanidinobutyraldehyde dehydrogenase / NAD-dependent aldehyde dehydrogenase: A458_21210.
- Indole <=> L-Tryptophan. L-Serine + Indole <=> L-Tryptophan + H2O (R00674, EC 4.2.1.20). Catalysed by tryptophan synthase alpha chain: trpA; tryptophan synthase beta chain: A458_00365, A458_12065.
- Pyridoxal phosphate <=> Pyridoxamine phosphate. Pyridoxamine phosphate + H2O + Oxygen <=> Pyridoxal phosphate + Ammonia + Hydrogen peroxide (R00277, EC 1.4.3.5). Catalysed by pyridoxamine 5'-phosphate oxidase: A458_08200.
- Pyridoxamine phosphate <=> Pyridoxamine. ATP + Pyridoxamine <=> ADP + Pyridoxamine phosphate (R02493, EC 2.7.1.35). Catalysed by pyridoxine kinase: pdxK.
- D-Glucono-1,5-lactone <=> beta-D-Glucose. beta-D-Glucose + NAD+ <=> D-Glucono-1,5-lactone + NADH + H+ (R01520, EC 1.1.1.47). Catalysed by glucose 1-dehydrogenase: A458_01850.
- D-Glucono-1,5-lactone <=> beta-D-Glucose. beta-D-Glucose + NADP+ <=> D-Glucono-1,5-lactone + NADPH + H+ (R01521, EC 1.1.1.47). Catalysed by glucose 1-dehydrogenase: A458_01850.
- D-Glucono-1,5-lactone <=> D-Glucose. D-Glucose + Ubiquinone <=> D-Glucono-1,5-lactone + Ubiquinol (R06620, EC 1.1.5.2). Catalysed by quinoprotein glucose dehydrogenase: A458_07725, A458_16805.
- Androsta-1,4-diene-3,17-dione <=> 9alpha-Hydroxyandrosta-1,4-diene-3,17-dione. Androsta-1,4-diene-3,17-dione + 2 Reduced ferredoxin + 2 H+ + Oxygen <=> 9alpha-Hydroxyandrosta-1,4-diene-3,17-dione + 2 Oxidized ferredoxin + H2O (R09860, EC 1.14.15.30). Catalysed by 3-ketosteroid 9alpha-monooxygenase subunit B: A458_17160.
- Thymine <=> Thymidine. Thymidine + Orthophosphate <=> Thymine + 2-Deoxy-D-ribose 1-phosphate (R01570, EC 2.4.2.2). Catalysed by purine/pyrimidine-nucleoside phosphorylase: A458_11510.
- dTTP <=> dTMP. dTTP + H2O <=> dTMP + Diphosphate (R11323, EC 3.6.1.9, 3.6.1.-). Catalysed by nucleoside triphosphate diphosphatase: mazG; nucleoside triphosphate pyrophosphatase: A458_16660.
- dTMP <=> Thymine. dTMP + H2O <=> Thymine + 2-Deoxy-D-ribose 1-phosphate (R12956, EC 3.2.2.10). Catalysed by pyrimidine/purine-5'-nucleotide nucleosidase: A458_20790.
- Thymidine <=> dTMP. dTMP + H2O <=> Thymidine + Orthophosphate (R01569, EC 3.1.3.5, 3.1.3.89). Catalysed by 5'/3'-nucleotidase: surE; 5'-nucleotidase: A458_06775.
- 7,8-Diaminononanoate <=> 8-Amino-7-(carboxyamino)nonanoate. 7,8-Diaminononanoate + CO2 <=> 8-Amino-7-(carboxyamino)nonanoate (R12933, EC 6.3.3.3). Catalysed by dethiobiotin synthetase: bioD.
- Pimeloyl-CoA <=> 6-Carboxyhex-2-enoyl-CoA. Pimeloyl-CoA + NAD+ <=> 6-Carboxyhex-2-enoyl-CoA + NADH + H+ (R05311, EC 1.3.1.62). Catalysed by pimeloyl-CoA dehydrogenase large subunit: A458_20850; pimeloyl-CoA dehydrogenase small subunit: A458_20845.
- 3-Hydroxypimeloyl-CoA <=> 3-Oxopimeloyl-CoA. 3-Hydroxypimeloyl-CoA + NAD+ <=> 3-Oxopimeloyl-CoA + NADH + H+ (R05305, EC 1.1.1.35). Catalysed by 3-hydroxyacyl-CoA dehydrogenase / enoyl-CoA hydratase / 3-hydroxybutyryl-CoA epimerase / enoyl-CoA isomerase: fadB; 3-hydroxyacyl-CoA dehydrogenase: A458_20855.
- 3-Oxopimeloyl-CoA <=> Glutaryl-CoA. 3-Oxopimeloyl-CoA + CoA <=> Glutaryl-CoA + Acetyl-CoA (R05586, EC 2.3.1.16). Catalysed by acetyl-CoA acyltransferase: fadA, A458_13290.
- Biotin <=> Biotinyl-5'-AMP. ATP + Biotin <=> Diphosphate + Biotinyl-5'-AMP (R01074, EC 6.3.4.15). Catalysed by BirA family transcriptional regulator, biotin operon repressor / biotin---[acetyl-CoA-carboxylase] ligase: A458_18175.
- Biotinyl-5'-AMP <=> Holo-[carboxylase]. Biotinyl-5'-AMP + Apo-[carboxylase] <=> AMP + Holo-[carboxylase] (R05145, EC 6.3.4.15). Catalysed by BirA family transcriptional regulator, biotin operon repressor / biotin---[acetyl-CoA-carboxylase] ligase: A458_18175.
- Naphthalene-1,2-diol <=> 1-Hydroxy-2-naphthoate. 1-Hydroxy-2-naphthoate + NADH + H+ + Oxygen <=> Naphthalene-1,2-diol + CO2 + NAD+ + H2O (R05632, EC 1.14.13.1). Catalysed by salicylate hydroxylase: A458_06545.
- Salicylate <=> Catechol. Salicylate + Oxygen + NADH + H+ <=> Catechol + CO2 + NAD+ + H2O (R00818, EC 1.14.13.1). Catalysed by salicylate hydroxylase: A458_06545.
- (S)-Ureidoglycolate <=> Urea. (S)-Ureidoglycolate <=> Glyoxylate + Urea (R00776, EC 4.3.2.3). Catalysed by ureidoglycolate lyase: A458_05165.
- Urea <=> Urea-1-carboxylate. ATP + Urea + HCO3- <=> ADP + Orthophosphate + Urea-1-carboxylate (R00774, EC 6.3.4.6). Catalysed by urea/guanidine carboxylase: A458_10770.
- Urea-1-carboxylate <=> CO2. Urea-1-carboxylate + H2O <=> 2 CO2 + 2 Ammonia (R00005, EC 3.5.1.54). Catalysed by allophanate hydrolase: A458_10775.
- Urea <=> HCO3-. Urea + 2 H2O <=> HCO3- + 2 Ammonia (R13420, EC 3.5.1.5). Catalysed by urease subunit alpha: ureC (A458_02830); urease subunit beta: ureB (A458_02835); urease subunit gamma: ureA (A458_02845).
- HCO3- <=> CO2. HCO3- + H+ <=> CO2 + H2O (R10092, EC 4.2.1.1). Catalysed by carbonic anhydrase: A458_04495, A458_20330.
- alpha-Maltose 1-phosphate <=> Amylose. alpha-Maltose 1-phosphate + Amylose(n) <=> Orthophosphate + Amylose(n+2) (R09994, EC 2.4.99.16). Catalysed by starch synthase (maltosyl-transferring): A458_09980.
- Starch <=> Dextrin. Starch <=> Dextrin + Maltose (R02112, EC 3.2.1.1). Catalysed by alpha-amylase: malS (A458_03880); maltose alpha-D-glucosyltransferase / alpha-amylase: A458_09985, A458_18945.
- Maltodextrin <=> Maltose. Maltodextrin + H2O <=> Maltose (R11262, EC 3.2.1.1). Catalysed by alpha-amylase: malS; maltose alpha-D-glucosyltransferase / alpha-amylase: A458_09985, A458_18945.
- Maltose <=> D-Glucose. Maltose + H2O <=> 2 D-Glucose (R00028, EC 3.2.1.20). Catalysed by alpha-glucosidase: A458_03915, A458_18940.
- Maltose <=> alpha,alpha-Trehalose (R01557, EC 5.4.99.16). Catalysed by maltose alpha-D-glucosyltransferase / alpha-amylase: A458_09985, A458_18945.
- Maltose <=> D-Glucose. Amylose + n D-Glucose <=> n Maltose (R05196, EC 2.4.1.25). Catalysed by 4-alpha-glucanotransferase: A458_10055.
- S-Adenosyl-L-homocysteine <=> S-Inosyl-L-homocysteine. S-Adenosyl-L-homocysteine + H2O <=> S-Inosyl-L-homocysteine + Ammonia (R00193, EC 3.5.4.28). Catalysed by 5-methylthioadenosine/S-adenosylhomocysteine deaminase: A458_12310.
- Tetrahydrobiopterin <=> 4a-Hydroxytetrahydrobiopterin. L-Phenylalanine + Tetrahydrobiopterin + Oxygen <=> L-Tyrosine + 4a-Hydroxytetrahydrobiopterin (R07211, EC 1.14.16.1). Catalysed by phenylalanine-4-hydroxylase: phhA.
- 4a-Hydroxytetrahydrobiopterin <=> Dihydrobiopterin. 4a-Hydroxytetrahydrobiopterin <=> Dihydrobiopterin + H2O (R04734, EC 4.2.1.96). Catalysed by 4a-hydroxytetrahydrobiopterin dehydratase: phhB (A458_03635).
- Tetrahydrobiopterin <=> 7,8-Dihydrobiopterin. Tetrahydrobiopterin + NADP+ <=> 7,8-Dihydrobiopterin + NADPH + H+ (R11765, EC 1.5.1.3). Catalysed by dihydrofolate reductase: A458_01215.
- O-Acetyl-L-serine <=> S-Sulfo-L-cysteine. O-Acetyl-L-serine + Thiosulfate <=> S-Sulfo-L-cysteine + Acetate (R03132, EC 2.5.1.144). Catalysed by S-sulfo-L-cysteine synthase (O-acetyl-L-serine-dependent): cysM (A458_08985).
- Naringenin <=> Naringenin 7-O-beta-D-glucoside. Naringenin 7-O-beta-D-glucoside + H2O <=> Naringenin + beta-D-Glucose (R13081, EC 3.2.1.21). Catalysed by beta-glucosidase: A458_14310.
- L-2,4-Diaminobutanoate <=> 1,3-Diaminopropane. L-2,4-Diaminobutanoate <=> 1,3-Diaminopropane + CO2 (R07650, EC 4.1.1.86). Catalysed by L-2,4-diaminobutyrate decarboxylase: A458_02990.
- Ectoine <=> 5-Hydroxyectoine. Ectoine + 2-Oxoglutarate + Oxygen <=> 5-Hydroxyectoine + Succinate + CO2 (R08050, EC 1.14.11.55). Catalysed by ectoine hydroxylase: A458_20390.
- (S)-4-Hydroxymandelonitrile <=> Dhurrin. Dhurrin + H2O <=> (S)-4-Hydroxymandelonitrile + beta-D-Glucose (R10035, EC 3.2.1.21). Catalysed by beta-glucosidase: A458_14310.
- Reduced FMN <=> Dimethylbenzimidazole. Reduced FMN + Oxygen <=> Dimethylbenzimidazole + D-Erythrose 4-phosphate + H2O (R09083, EC 1.13.11.79). Catalysed by 5,6-dimethylbenzimidazole synthase: A458_07185.
- Reduced FMN <=> Prenylated FMNH2. Dimethylallyl phosphate + Reduced FMN <=> Prenylated FMNH2 + Orthophosphate (R11225, EC 2.5.1.129). Catalysed by flavin prenyltransferase: A458_03065.
- S-(Hydroxymethyl)glutathione <=> S-Formylglutathione. S-(Hydroxymethyl)glutathione + NAD+ <=> S-Formylglutathione + NADH + H+ (R06983, EC 1.1.1.284). Catalysed by S-(hydroxymethyl)glutathione dehydrogenase / alcohol dehydrogenase: A458_08385.
- S-Formylglutathione <=> Formate. S-Formylglutathione + H2O <=> Formate + Glutathione (R00527, EC 3.1.2.12). Catalysed by S-formylglutathione hydrolase: A458_08390.
- D-Galacturonate <=> D-Galactaro-1,5-lactone. D-Galacturonate + NAD+ <=> D-Galactaro-1,5-lactone + NADH + H+ (R10841, EC 1.1.1.203). Catalysed by uronate dehydrogenase: A458_01890.
- Molybdoenzyme molybdenum cofactor <=> Guanylyl molybdenum cofactor. Molybdoenzyme molybdenum cofactor + GTP <=> Guanylyl molybdenum cofactor + Diphosphate (R11581, EC 2.7.7.77). Catalysed by molybdenum cofactor guanylyltransferase: mobA (A458_12635).
- Molybdoenzyme molybdenum cofactor <=> Cytidylyl molybdenum cofactor. Molybdoenzyme molybdenum cofactor + CTP <=> Cytidylyl molybdenum cofactor + Diphosphate (R11582, EC 2.7.7.76). Catalysed by molybdenum cofactor cytidylyltransferase: A458_17135.
- Ureidoacrylate <=> Aminoacrylate. Ureidoacrylate + H2O <=> Aminoacrylate + Carbamate (R09980, EC 3.5.1.110). Catalysed by ureidoacrylate peracid hydrolase: A458_03435.
- 5-Oxoproline <=> L-Glutamate. ATP + 5-Oxoproline + 2 H2O <=> ADP + Orthophosphate + L-Glutamate (R00251, EC 3.5.2.9). Catalysed by 5-oxoprolinase (ATP-hydrolysing) subunit A: A458_14485; 5-oxoprolinase (ATP-hydrolysing) subunit B: A458_14490; 5-oxoprolinase (ATP-hydrolysing) subunit C: A458_14495.
- Propanoate <=> Propanoyl-CoA. ATP + Propanoate + CoA <=> AMP + Diphosphate + Propanoyl-CoA (R00925, EC 6.2.1.1). Catalysed by acetyl-CoA synthetase: A458_12170.
- Propanoate <=> Propanoyl phosphate. ATP + Propanoate <=> ADP + Propanoyl phosphate (R01353, EC 2.7.2.1). Catalysed by acetate kinase: A458_16120.
- D-Tagatose 6-phosphate <=> D-Tagatose 1,6-bisphosphate. D-Tagatose 6-phosphate + ATP <=> D-Tagatose 1,6-bisphosphate + ADP (R03236, EC 2.7.1.11). Catalysed by 6-phosphofructokinase 2: A458_12775.
- D-Tagatose 6-phosphate <=> D-Tagatose 1,6-bisphosphate. CTP + D-Tagatose 6-phosphate <=> CDP + D-Tagatose 1,6-bisphosphate (R03237, EC 2.7.1.11). Catalysed by 6-phosphofructokinase 2: A458_12775.
- D-Tagatose 6-phosphate <=> D-Tagatose 1,6-bisphosphate. UTP + D-Tagatose 6-phosphate <=> UDP + D-Tagatose 1,6-bisphosphate (R03238, EC 2.7.1.11). Catalysed by 6-phosphofructokinase 2: A458_12775.
- D-Tagatose 6-phosphate <=> D-Tagatose 1,6-bisphosphate. ITP + D-Tagatose 6-phosphate <=> IDP + D-Tagatose 1,6-bisphosphate (R03239, EC 2.7.1.11). Catalysed by 6-phosphofructokinase 2: A458_12775.
- myo-Inositol 4-phosphate <=> myo-Inositol. myo-Inositol 4-phosphate + H2O <=> myo-Inositol + Orthophosphate (R01186, EC 3.1.3.25). Catalysed by myo-inositol-1(or 4)-monophosphatase: A458_05415, A458_08535.
- Agmatine <=> N-Carbamoylputrescine. Agmatine + H2O <=> N-Carbamoylputrescine + Ammonia (R01416, EC 3.5.3.12). Catalysed by agmatine deiminase: A458_21125.
- N-Carbamoylputrescine <=> Putrescine. N-Carbamoylputrescine + H2O <=> Putrescine + CO2 + Ammonia (R01152, EC 3.5.1.53). Catalysed by N-carbamoylputrescine amidase: A458_21120.
- 4-Aminobutyraldehyde <=> 4-Aminobutanoate. 4-Aminobutyraldehyde + NAD+ + H2O <=> 4-Aminobutanoate + NADH + H+ (R02549, EC 1.2.1.-). Catalysed by 4-guanidinobutyraldehyde dehydrogenase / NAD-dependent aldehyde dehydrogenase: A458_21210.
- Putrescine <=> 4-Aminobutyraldehyde. Putrescine + Pyruvate <=> 4-Aminobutyraldehyde + L-Alanine (R08714, EC 2.6.1.113). Catalysed by putrescine---pyruvate transaminase: A458_21095.
